Sphingolipid metabolism in [Ruminococcus] sp. CAG:60 / Blautia sp. 2789STDY5608836 (metagenomic species pangenome msp_0244)
Subsystem of Gut microbiome atlas model msp_0244, a genome-scale metabolic model of [Ruminococcus] sp. CAG:60 / Blautia sp. 2789STDY5608836 (metagenomic species pangenome msp_0244). It holds 5 reactions.
The model file names no subsystems; reactions are grouped by the subsystem or pathway that their identifiers have in BiGG, VMH, KEGG or MetaCyc, so a group may be only a fragment of its pathway.

1. beta-D-Galactosyl-1,4-beta-D-glucosylceramide galactohydrolase, EC 3.2.1.23
   H2O + LacCer → beta D-Galactose + Glucocerebroside  (cytosol)

2. D-Glucosyl-N-acylsphingosine glucohydrolase, EC 3.2.1.45
   H2O + Glucocerebroside → D-Glucose + Ceramide  (cytosol)

3. Sulfatide sulfohydrolase, EC 3.1.6.1, 3.1.6.8
   H2O + Sulfatide → Sulfate + H+ + Cerebroside  (cytosol)

4. beta-D-Galactosyl-1,4-beta-D-glucosylceramide galactohydrolase, EC 3.2.1.23
   H2O + LacCer → Galactose + Glucocerebroside  (cytosol)

5. Digalactosylceramide galactohydrolase, EC 3.2.1.22
   H2O + Digalactosylceramide → Galactose + Cerebroside  (cytosol)